Lactobacillus rhamnosus strain ASCC 3016 (Tjmoutinho/Lactobacillus): Pantothenate and CoA biosynthesis
Organism: Lacticaseibacillus rhamnosus
7 reactions and 5 genes.
The model file names no subsystems; reactions are grouped by the subsystem or pathway that their identifiers have in BiGG, VMH, KEGG or MetaCyc, so a group may be only a fragment of its pathway.

- CTP + L-Cysteine + 4-phosphopantothenate -> PPi + CMP + 2 H+ + (R)-4'-Phosphopantothenoyl-L-cysteine in the cytosol. (R)-4'-Phosphopantothenate:L-cysteine ligase (EC 6.3.2.5), encoded by 47715_._209_._peg_._2760.
- H+ + (R)-4'-Phosphopantothenoyl-L-cysteine -> CO2 + Phosphopantetheine in the cytosol. N-[(R)-4'-Phosphopantothenoyl]-L-cysteine carboxy-lyase (EC 4.1.1.36), encoded by 47715_._209_._peg_._2760 and 47715_._209_._peg_._2760.
- ATP + Phosphopantetheine <-> PPi + Dephospho-CoA in the cytosol. ATP:pantetheine-4'-phosphate adenylyltransferase (EC 2.7.7.3), encoded by 47715_._209_._peg_._1970.
- ATP + Dephospho-CoA -> ADP + CoA + H+ in the cytosol. ATP:dephospho-CoA 3'-phosphotransferase (EC 2.7.1.24), encoded by 47715_._209_._peg_._2839.
- ATP + L-Cysteine + 4-phosphopantothenate -> PPi + AMP + 2 H+ + (R)-4'-Phosphopantothenoyl-L-cysteine in the cytosol. (R)-4'-Phosphopantothenate:L-cysteine ligase (EC 6.3.2.5, 6.3.2.51), encoded by 47715_._209_._peg_._2760.
- CoA + apo-ACP <-> Adenosine 3-5-bisphosphate + ACP in the cytosol. CoA:apo-[acyl-carrier-protein] pantetheinephosphotransferase (EC 2.7.8.-, 2.7.8.7), encoded by 47715_._209_._peg_._875.
- H2O + 3-Methyl-2-oxobutanoate + 5-10-Methylenetetrahydrofolate <-> Tetrahydrofolate + 2-Dehydropantoate in the cytosol. 5,10-Methylenetetrahydrofolate:3-methyl-2-oxobutanoate hydroxymethyltransferase (EC 2.1.2.11), encoded by 47715_._209_._peg_._2892.

Genes: 47715_._209_._peg_._2760, 47715_._209_._peg_._2839, 47715_._209_._peg_._1970, 47715_._209_._peg_._875, 47715_._209_._peg_._2892